Cardiolipin Biosynthesis CL(i-13:0/i-21:0/i-19:0/i-20:0) (SMP0060090, PW061037)

Organism: Homo sapiens
Category: Disease

Description
Cardiolipin (CL) is an important component of the inner mitochondrial membrane where it constitutes about 20% of the total lipid composition. It is essential for the optimal function of numerous enzymes that are involved in mitochondrial energy metabolism. (Wikipedia) Cardiolipin biosynthesis occurs mainly in the mitochondria, but there also exists an alternative synthesis route for CDP-diacylglycerol that takes place in the endoplasmic reticulum. This second route may supplement this pathway. All membrane-localized enzymes are coloured dark green in the image. First, dihydroxyacetone phosphate (or glycerone phosphate) from glycolysis is used by the cytosolic enzyme glycerol-3-phosphate dehydrogenase [NAD(+)] to synthesize sn-glycerol 3-phosphate. Second, the mitochondrial outer membrane enzyme glycerol-3-phosphate acyltransferase esterifies an acyl-group to the sn-1 position of sn-glycerol 3-phosphate to form 1-acyl-sn-glycerol 3-phosphate (lysophosphatidic acid or LPA). Third, the enzyme 1-acyl-sn-glycerol-3-phosphate acyltransferase converts LPA into phosphatidic acid (PA or 1,2-diacyl-sn-glycerol 3-phosphate) by esterifying an acyl-group to the sn-2 position of the glycerol backbone. PA is then transferred to the inner mitochondrial membrane to continue cardiolipin synthesis. Fourth, magnesium-dependent phosphatidate cytidylyltransferase catalyzes the conversion of PA into CDP-diacylglycerol. Fifth, CDP-diacylglycerol--glycerol-3-phosphate 3-phosphatidyltransferase synthesizes phosphatidylglycerophosphate (PGP). Sixth, phosphatidylglycerophosphatase and protein-tyrosine phosphatase dephosphorylates PGP to form phosphatidylglycerol (PG). Last, cardiolipin synthase catalyzes the synthesis of cardiolipin by transferring a phosphatidyl group from a second CDP-diacylglycerol to PG. It requires a divalent metal cation cofactor. Newly synthesized cardiolipins undergo remodeling, a process carried out by the enzyme tafazzin. A mutated tafazzin gene disrupts this post-synthetic remodeling and causes Barth syndrome (BTHS), an X-linked human disease (PMID: 16973164). BTHS patients seem to lack acyl specificity and consequently, many potential cardiolipin species can exist (PMID: 16226238).

Proteins
Phosphatidate cytidylyltransferase 2 (CDS2, O95674); Cardiolipin synthase (CRLS1, Q9UJA2); CDP-diacylglycerol--glycerol-3-phosphate 3-phosphatidyltransferase, mitochondrial (PGS1, Q32NB8); Glycerol-3-phosphate acyltransferase 1, mitochondrial (GPAM, Q9HCL2); Glycerol-3-phosphate dehydrogenase [NAD(+)], cytoplasmic (GPD1, P21695); Phosphatidylglycerophosphatase and protein-tyrosine phosphatase 1 (PTPMT1, Q8WUK0); 1-acyl-sn-glycerol-3-phosphate acyltransferase epsilon (AGPAT5, Q9NUQ2)

Metabolites
CDP-DG(i-13:0/i-21:0); CDP-DG(i-19:0/i-20:0); CL(i-13:0/i-21:0/i-19:0/i-20:0); Coenzyme A; Cytidine monophosphate; Cytidine triphosphate; Dihydroxyacetone phosphate; Glycerol 3-phosphate; Hydrogen Ion; Isoheneicosanoyl-CoA; Isotridecanoyl-CoA; LPA(i-13:0/0:0); NAD; NADH; PA(i-13:0/i-21:0); PG(i-13:0/i-21:0); PGP(i-13:0/i-21:0); Phosphate; Pyrophosphate; Water

Reactions and transport
1. NADH + Dihydroxyacetone phosphate + Hydrogen Ion => NAD + Glycerol 3-phosphate; catalysed by Glycerol-3-phosphate dehydrogenase [NAD(+)], cytoplasmic (GPD1)
2. Isotridecanoyl-CoA + Glycerol 3-phosphate => Coenzyme A + LPA(i-13:0/0:0); catalysed by Glycerol-3-phosphate acyltransferase 1, mitochondrial (GPAM)
3. LPA(i-13:0/0:0) + Isoheneicosanoyl-CoA => Coenzyme A + PA(i-13:0/i-21:0); catalysed by 1-acyl-sn-glycerol-3-phosphate acyltransferase epsilon (AGPAT5)
4. Cytidine triphosphate + PA(i-13:0/i-21:0) => CDP-DG(i-13:0/i-21:0) + Pyrophosphate; catalysed by Phosphatidate cytidylyltransferase 2 (CDS2); EC 2.7.7.41
5. CDP-DG(i-13:0/i-21:0) + Glycerol 3-phosphate => Cytidine monophosphate + PGP(i-13:0/i-21:0); catalysed by CDP-diacylglycerol--glycerol-3-phosphate 3-phosphatidyltransferase, mitochondrial (PGS1); EC 2.7.8.5
6. PGP(i-13:0/i-21:0) + Water => PG(i-13:0/i-21:0) + Phosphate; catalysed by Phosphatidylglycerophosphatase and protein-tyrosine phosphatase 1 (PTPMT1)
7. PG(i-13:0/i-21:0) + CDP-DG(i-19:0/i-20:0) => Cytidine monophosphate + CL(i-13:0/i-21:0/i-19:0/i-20:0); catalysed by Cardiolipin synthase (CRLS1)

Linked pathways
Glycolysis via Dihydroxyacetone phosphate

References
PMID 16678169, PMID 21173190, PMID 22409430, PMID 18238778, PMID 16460752, PMID 24549054, PMID 7772607, PMID 14702039, PMID 17974005